Model Exported from COBRA Toolbox (hongzhonglu/yeast_GEM_multi_omics_analysis): Histidine metabolism
Organism: Saccharomyces cerevisiae S288C
11 reactions and 8 genes.

reaction | equation | compartment | EC | gene rule | PMID
r_0225: ATP phosphoribosyltransferase | ATP + PRPP → 5-phosphoribosyl-ATP + diphosphate | cytoplasm | - | HIS1 [YER055C] | -
r_0910: phosphoribosyl-ATP pyrophosphatase | 5-phosphoribosyl-ATP + H2O → 1-(5-phosphoribosyl)-5'-AMP + diphosphate + H+ | cytoplasm | - | HIS4 [YCL030C] | -
r_0909: phosphoribosyl-AMP cyclohydrolase | 1-(5-phosphoribosyl)-5'-AMP + H2O → 1-(5-phospho-D-ribosyl)-5-[(5-phospho-D-ribosylamino)methylideneamino]imidazole-4-carboxamide | cytoplasm | - | HIS4 [YCL030C] | -
r_0007: 1-(5-phosphoribosyl)-5-[(5-phosphoribosylamino)methylideneamino)imidazole-4-carboxamide isomerase | 1-(5-phospho-D-ribosyl)-5-[(5-phospho-D-ribosylamino)methylideneamino]imidazole-4-carboxamide → 5-[(5-phospho-1-deoxy-D-ribulos-1-ylamino)methylideneamino]-1-(5-phospho-D-ribosyl)imidazole-4-carboxamide | cytoplasm | - | HIS6 [YIL020C] | -
r_0563: Imidazole-glycerol-3-phosphate synthase | 5-[(5-phospho-1-deoxy-D-ribulos-1-ylamino)methylideneamino]-1-(5-phospho-D-ribosyl)imidazole-4-carboxamide + L-glutamine → AICAR + D-erythro-1-(imidazol-4-yl)glycerol 3-phosphate + H+ + L-glutamate | cytoplasm | - | HIS7 [YBR248C] | -
r_0564: imidazoleglycerol-phosphate dehydratase | D-erythro-1-(imidazol-4-yl)glycerol 3-phosphate → 3-(imidazol-4-yl)-2-oxopropyl dihydrogen phosphate + H2O | cytoplasm | - | HIS3 [YOR202W] | -
r_0538: histidinol-phosphate transaminase | 3-(imidazol-4-yl)-2-oxopropyl dihydrogen phosphate + L-glutamate → 2-oxoglutarate + L-histidinol phosphate | cytoplasm | - | HIS5 [YIL116W] | -
r_0537: histidinol-phosphatase | H2O + L-histidinol phosphate → L-histidinol + phosphate | cytoplasm | - | HIS2 [YFR025C] | -
r_0536: histidinol dehydrogenase | H2O + L-histidinol + 2 NAD → 3 H+ + L-histidine + 2 NADH | cytoplasm | - | HIS4 [YCL030C] | -
r_0541: hnRNP arginine N-methyltransferase | L-histidine + S-adenosyl-L-methionine → H+ + N(pros)-methyl-L-histidine + S-adenosyl-L-homocysteine | cytoplasm | - | HMT1 [YBR034C] | -
r_4042: raffinose invertase | H2O + raffinose → D-fructose + melibiose | cytoplasm | - | - | -